filtered-Reactions.tbl (DriesClose/Validation-PaRMMoSaHN): pyrimidine deoxyribonucleotides dephosphorylation
Organism: an organism or community that the file does not name
15 reactions and 1 gene.

1. NAD+ phosphohydrolase, EC 3.6.1.23, 3.6.1.9, 3.6.1.19
   H2O + NAD => 2 H+ + AMP + Nicotinamide ribonucleotide  (cytosol)
   Genes: MAHDIM_01495

2. FAD nucleotidohydrolase, EC 3.6.1.23, 3.6.1.9, 3.6.1.19
   H2O + FAD => 2 H+ + AMP + FMN  (cytosol)
   Genes: MAHDIM_01495

3. UDP-glucose glucophosphohydrolase, EC 3.6.1.23, 3.6.1.9, 3.6.1.19
   H2O + UDP-glucose => 2 H+ + UMP + Glucose-1-phosphate  (cytosol)
   Genes: MAHDIM_01495

4. GTP diphosphohydrolase (diphosphate-forming), EC 3.6.1.23, 3.6.1.9, 3.6.1.19
   H2O + GTP => PPi + 2 H+ + GMP  (cytosol)
   Genes: MAHDIM_01495

5. 3'-phosphoadenylyl-sulfate sulfohydrolase, EC 3.6.1.23, 3.6.1.9, 3.6.1.19
   H2O + 3-phosphoadenylylsulfate => 2 H+ + Adenosine 3-5-bisphosphate + Sulfate  (cytosol)
   Genes: MAHDIM_01495

6. Uridine triphosphate pyrophosphohydrolase, EC 3.6.1.23, 3.6.1.9, 3.6.1.19
   H2O + UTP => PPi + 2 H+ + UMP  (cytosol)
   Genes: MAHDIM_01495

7. Inosine 5'-triphosphate pyrophosphohydrolase, EC 3.6.1.23, 3.6.1.9, 3.6.1.19
   H2O + ITP => PPi + 2 H+ + IMP  (cytosol)
   Genes: MAHDIM_01495

8. 2'-Deoxyguanosine 5'-triphosphate diphosphohydrolase, EC 3.6.1.23, 3.6.1.9, 3.6.1.19
   H2O + dGTP => PPi + 2 H+ + dGMP  (cytosol)
   Genes: MAHDIM_01495

9. dUTP nucleotidohydrolase, EC 3.6.1.23, 3.6.1.9, 3.6.1.19
   H2O + dUTP => PPi + 2 H+ + dUMP  (cytosol)
   Genes: MAHDIM_01495

10. XTP pyrophosphohydrolase, EC 3.6.1.23, 3.6.1.9, 3.6.1.19
   H2O + XTP => PPi + 2 H+ + XMP  (cytosol)
   Genes: MAHDIM_01495

11. Deamino-NAD+ nucleotidohydrolase, EC 3.6.1.23, 3.6.1.9, 3.6.1.19
   H2O + Deamido-NAD => 2 H+ + AMP + Nicotinate ribonucleotide  (cytosol)
   Genes: MAHDIM_01495

12. Dephospho-CoA nucleotidohydrolase, EC 3.6.1.23, 3.6.1.9, 3.6.1.19
   H2O + Dephospho-CoA => 2 H+ + AMP + Phosphopantetheine  (cytosol)
   Genes: MAHDIM_01495

13. 2'-Deoxyinosine-5'-triphosphate pyrophosphohydrolase, EC 3.6.1.23, 3.6.1.9, 3.6.1.19
   H2O + dITP => PPi + 2 H+ + dIMP  (cytosol)
   Genes: MAHDIM_01495

14. Dinucleotide nucleotidohydrolase, EC 3.6.1.23, 3.6.1.9, 3.6.1.19
   H2O + Dinucleotide => 2 Mononucleotide  (cytosol)
   Genes: MAHDIM_01495

15. inosine triphosphate pyrophosphatase, EC 3.6.1.23, 3.6.1.9, 3.6.1.19
   H2O + 6-Thioinosine-5'-triphosphate => PPi + H+ + 6-Thioinosine 5'-monophosphate  (cytosol)
   Genes: MAHDIM_01495